Propanoate metabolism in Lactobacillus plantarum (strain ST-III)
Subsystem of Path2Models BMID000000141441, a genome-scale metabolic model of Lactobacillus plantarum (strain ST-III). It holds 8 reactions and 22 genes.
The model assigns no subsystems; reactions are grouped by the KEGG pathway of their KEGG reaction, so a group may be only a fragment of its pathway. Arrows are two-way because the pipeline did not curate directions.

reaction | equation | compartment | EC | gene rule | PMID
MNXR472_i: Acetoacetate carboxy-lyase (acetone-forming) | H(+) + acetoacetate <=> CO(2) + acetone | intracellular | 4.1.1.4 | LPST_C0050 | -
MNXR32735_i: beta-alanine:2-oxoglutarate aminotransferase | 3-oxopropanoate + L-glutamate <=> beta-alanine zwitterion + 2-oxoglutarate | intracellular | 2.6.1.19, 2.6.1.55 | LPST_C1376 | -
MNXR738_i: L-Alanine:3-oxopropanoate aminotransferase | 3-oxopropanoate + L-alanine zwitterion <=> beta-alanine zwitterion + pyruvate | intracellular | 2.6.1.18 | LPST_C1376 | -
MNXR358_i: Acetyl-CoA:carbon-dioxide ligase (ADP-forming) | H(+) + malonyl-CoA(5-) + ADP + phosphate <=> acetyl-CoA(4-) + ATP + bicarbonate | intracellular | 6.4.1.2 | LPST_C0305 or LPST_C0492 or LPST_C0493 or LPST_C0494 or LPST_C0495 or LPST_C1333 or LPST_C1335 or LPST_C1336 or LPST_C1337 | -
MNXR4375_i: ATP:propanoate phosphotransferase | ATP + propionate <=> propanoyl phosphate + ADP | intracellular | 2.7.2.1, 2.7.2.15 | LPST_C0172 or LPST_C0255 or LPST_C1858 | -
MNXR4501_i: propanoyl-CoA:phosphate propanoyltransferase | CoA + propanoyl phosphate <=> propionyl-CoA(4-) + phosphate | intracellular | 2.3.1.8, 2.3.1.n10 | LPST_C0630 | -
MNXR3938_i: propanoyl-CoA:formate C-propanoyltransferase | formate + propionyl-CoA(4-) <=> CoA + 2-oxobutanoate | intracellular | 2.3.1.54 | LPST_C2137 or LPST_C2728 | -
MNXR96_i: 2-Hydroxybutyrate:NAD+ oxidoreductase | H(+) + NADH(2-) + 2-oxobutanoate <=> 2-hydroxybutyrate + NAD(+) | intracellular | 1.1.1.27 | LPST_C0295 or LPST_C0446 or LPST_C0882 or LPST_C1010 or LPST_C1952 | -

Genes: LPST_C0050, LPST_C1376, LPST_C0305, LPST_C0492, LPST_C0493, LPST_C0494, LPST_C0495, LPST_C1333, LPST_C1335, LPST_C1336, LPST_C1337, LPST_C0630, LPST_C2137, LPST_C2728, LPST_C0172, LPST_C0255, LPST_C1858, LPST_C0295, LPST_C0446, LPST_C0882, LPST_C1010, LPST_C1952